One subsystem of Bordetella_SEED_model (SystemsBioinformatics/pub-data), a genome-scale metabolic model of an organism or community that the file does not name: 5 reactions and 7 genes.
The model file names no subsystems; reactions are grouped by the subsystem or pathway that their identifiers have in BiGG, VMH, KEGG or MetaCyc, so a group may be only a fragment of its pathway.

- dTDPglucose -> H2O + dTDP-4-oxo-6-deoxy-D-glucose in the cytosol_0. dTDPglucose 4 6 hydro lyase (EC 4.2.1.46), encoded by BP0665 or BP0109. PROTEIN_ASSOCIATION:(BP0665 or BP0109)
- dTDP-4-oxo-6-deoxy-D-glucose <-> dTDP-4-oxo-L-rhamnose in the cytosol_0. dTDP 4 dehydro 6 deoxy D glucose 3 5 epimerase (EC 5.1.3.13), encoded by BP0107. PROTEIN_ASSOCIATION:BP0107
- NADP + dTDP-rhamnose <-> H+ + NADPH + dTDP-4-oxo-L-rhamnose in the cytosol_0. dTDP 6 deoxy L mannose NADP plus 4 oxidoreductase (EC 1.1.1.133), encoded by BP0108 or BP0108. PROTEIN_ASSOCIATION:(BP0108 or BP0108)
- Pyruvate + 1D-1-Guanidino-3-amino-1,3-dideoxy-scyllo-inositol <-> L-Alanine + 1D-1-Guanidino-1-deoxy-3-dehydro-scyllo-inositol in the cytosol_0. 1D 1 Guanidino 3 amino 1 3 dideoxy scyllo inositol pyruvate aminotransferase (EC 2.6.1.56), encoded by BP3685. PROTEIN_ASSOCIATION:BP3685
- H2O + Inositol 3-phosphate -> Phosphate + L-Inositol in the cytosol_0. 1D myo Inositol 3 phosphate phosphohydrolase (EC 3.1.3.25), encoded by BP1902 or BP2813. PROTEIN_ASSOCIATION:(BP1902 or BP2813)

Subsystem: Streptomycin biosynthesis